AGORA2 Aeromonas veronii AMC34: Folate metabolism
Organism: Aeromonas veronii AMC34
30 reactions and 39 genes.

1. 4-amino-4-deoxychorismate synthase (ADCS), EC 2.6.1.85
   chorismate + L-glutamine => 4-amino-4-deoxychorismate + L-glutamate  (cytosol)
   Genes: 1073383.3.2775_22.peg or 1073383.3.3911_21.peg

2. 4-aminobenzoate synthase (ADCL), EC 4.1.3.38
   4-amino-4-deoxychorismate => 4-Aminobenzoate + H+ + Pyruvate  (cytosol)
   Genes: 1073383.3.2880.peg

3. dihydropteroate synthase (DHPS), EC 2.5.1.15
   2-Amino-4-hydroxy-6-hydroxymethyl-7,8-dihydropteridine + 4-Aminobenzoate => Dihydropteroate + H2O  (cytosol)
   Genes: (WP_005343539.1 or HMPREF1168_RS08490) or WP_005345046.1

4. dihydrofolate synthase (DHFS), EC 6.3.2.12
   ATP + Dihydropteroate + L-glutamate => ADP + 7,8-Dihydrofolate + H+ + phosphate  (cytosol)
   Genes: 1073383.3.2562_11_19.peg

5. dihydrofolate reductase (DHFOR2), EC 1.5.1.3
   7,8-Dihydrofolate + NADP+ <=> Folate + NADPH  (cytosol)
   Genes: HMPREF1168_RS02820 or HMPREF1168_RS20060

6. Dihydrofolate Reductase (DHFR), EC 1.5.1.3
   7,8-Dihydrofolate + H+ + NADPH <=> NADP+ + 5,6,7,8-Tetrahydrofolate  (cytosol)
   Genes: 1073383.3.4018_12.peg

7. 5-Formyltetrahydrofolate:L-glutamate N-formiminotransferase (5MTHFGLUNFT)
   5-formyltetrahydrofolate(2-) + L-glutamate <=> H+ + N-Formyl-L-glutamate + 5,6,7,8-Tetrahydrofolate  (cytosol)
   Genes: WP_005341962.1 or HMPREF1168_RS03120

8. TetrahydrofolateL-glutamate gamma-ligase (ADP-forming) (FPGS_tm), EC 6.3.2.17
   ATP + L-glutamate + 5,6,7,8-Tetrahydrofolate => ADP + H+ + phosphate + Tetrahydrofolyl-[Glu](2)  (cytosol)
   Genes: 1073383.3.2562_11_19.peg

9. Formate-Tetrahydrofolate Ligase (FTHFL), EC 6.3.2.17
   ATP + Formate + 5,6,7,8-Tetrahydrofolate => 10-Formyltetrahydrofolate + ADP + phosphate  (cytosol)
   Genes: WP_005344144.1 or HMPREF1168_RS10395

10. Folylpolyglutamate Synthetase (10Fthf) (FPGS7), EC 6.3.2.17
   10-Formyltetrahydrofolate + ATP + 4 L-glutamate => 10-formyltetrahydrofolate-[Glu](5) + ADP + 3 H2O + H+ + phosphate  (cytosol)
   Genes: HMPREF1168_RS12735 and (HMPREF1168_RS12735 or WP_041234231.1)

11. formyltetrahydrofolate deformylase (FTHFD), EC 3.5.1.10
   10-Formyltetrahydrofolate + H2O => Formate + H+ + 5,6,7,8-Tetrahydrofolate  (cytosol)
   Genes: WP_005344188.1 or HMPREF1168_RS10535

12. Glutamate formiminotransferase (EC 2.1.2.5) @ Glutamate formyltransferase (GLUFORT)
   5-Formiminotetrahydrofolate + L-glutamate <=> N-Formimidoyl-L-glutamate + H+ + 5,6,7,8-Tetrahydrofolate  (cytosol)
   Genes: WP_005341962.1 or HMPREF1168_RS03120

13. Glycine Cleavage System (GLYCL), EC 2.1.2.10
   Glycine + NAD+ + 5,6,7,8-Tetrahydrofolate => CO2 + 5,10-Methylenetetrahydrofolate + NADH + Ammonium  (cytosol)
   Genes: WP_005347286.1 or (WP_041234416.1 or HMPREF1168_RS11605)

14. methylenetetrahydrofolate reductase NADPH2 (METFR), EC 1.5.1.20
   5-Methyltetrahydrofolate + NADP+ <=> 2 H+ + 5,10-Methylenetetrahydrofolate + NADPH  (cytosol)
   Genes: HMPREF1168_RS01850 or WP_005341548.1

15. Methylenetetrahydrofolate Dehydrogenase (NADP) (MTHFD), EC 1.5.1.5
   5,10-Methylenetetrahydrofolate + NADP+ <=> 5,10-Methenyltetrahydrofolate + NADPH  (cytosol)
   Genes: HMPREF1168_RS16050 and HMPREF1168_RS16050

16. aminomethyltransferase (FOMETR)
   5-formyltetrahydrofolate(2-) + H+ <=> H2O + 5,10-Methenyltetrahydrofolate  (cytosol)
   Genes: HMPREF1168_RS11605 or WP_041234416.1

17. Methenyltetrahydrofolate Cyclohydrolase (MTHFC), EC 3.5.4.9
   H2O + 5,10-Methenyltetrahydrofolate <=> 10-Formyltetrahydrofolate + H+  (cytosol)
   Genes: (HMPREF1168_RS10395 or WP_005344144.1) or (HMPREF1168_RS16050 and HMPREF1168_RS16050)

18. rxn03005 (THFHL)
   N2-Formyl-N1-(5-phospho-D-ribosyl)glycinamide + 2 H+ + 5,6,7,8-Tetrahydrofolate <=> N1-(5-Phospho-D-ribosyl)glycinamide + H2O + 5,10-Methenyltetrahydrofolate  (cytosol)
   Genes: HMPREF1168_RS11605 or WP_041234416.1

19. dihydropteroate synthase (FOLD3), EC 2.5.1.15
   2-Amino-4-hydroxy-6-hydroxymethyl-7,8-dihydropteridine diphosphate + 4-Aminobenzoate => Dihydropteroate + Diphosphate  (cytosol)
   Genes: 1073383.3.1707.peg

20. alkaline phosphatase (Dihydroneopterin) (AKP1), EC 3.1.3.1
   7,8-dihydroneopterin 3-triphosphate(4-) + 3 H2O => Dihydroneopterin + 2 H+ + 3 phosphate  (cytosol)
   Genes: HMPREF1168_RS11755 or WP_005344608.1 or HMPREF1168_RS11750 or WP_005344698.1 or WP_005344610.1

21. dihydroneopterin aldolase (DHNPA), EC 4.1.2.25
   Dihydroneopterin => 2-Amino-4-hydroxy-6-hydroxymethyl-7,8-dihydropteridine + glycolaldehyde  (cytosol)
   Genes: 1073383.3.421_7.peg

22. 2-amino-4-hydroxy-6-hydroxymethyldihydropteridine diphosphokinase (HPPK), EC 2.7.6.3
   2-Amino-4-hydroxy-6-hydroxymethyl-7,8-dihydropteridine + ATP => 2-Amino-4-hydroxy-6-hydroxymethyl-7,8-dihydropteridine diphosphate + AMP + H+  (cytosol)
   Genes: 1073383.3.1550.peg or 1073383.3.422.peg

23. Meso-diaminopimelate D-dehydrogenase (DAPMDH), EC 1.4.1.16
   meso-2,6-Diaminoheptanedioate + H2O + NADP+ <=> H+ + L-2-Amino-6-oxopimelate + NADPH + Ammonium  (cytosol)
   Genes: 1073383.3.1191.peg

24. Dihydroneopterin triphosphate pyrophosphatase (DNTPPA), EC 3.6.1.-
   7,8-dihydroneopterin 3-triphosphate(4-) + H2O => Dihydroneopterin monophosphate + H+ + Diphosphate  (cytosol)

25. Dihydroneopterin monophosphate dephosphorylase (DNMPPA), EC 3.6.1.-
   Dihydroneopterin monophosphate + H2O => Dihydroneopterin + phosphate  (cytosol)

26. 5-Formethyltetrahydrofolate Cyclo-Ligase (FTHFCL), EC 6.3.3.2
   5-formyltetrahydrofolate(2-) + ATP => ADP + 5,10-Methenyltetrahydrofolate + phosphate  (cytosol)
   Genes: WP_005347136.1 or HMPREF1168_RS17620

27. GTP 7, 8-8, 9-Dihydrolase (r0120), EC 3.5.4.16
   GTP + H2O => Formamidopyrimidine nucleoside triphosphate  (cytosol)
   Genes: HMPREF1168_RS10385 or (HMPREF1168_RS19785 or WP_005348024.1)

28. Formamidopyrimidine Nucleoside Triphosphate 7, 8-8, 9-Dihydrolase (r0775), EC 3.5.4.16
   Formamidopyrimidine nucleoside triphosphate + H2O => 2,5-Diaminopyrimidine nucleoside triphosphate + Formate + H+  (cytosol)
   Genes: HMPREF1168_RS10385 or (WP_005348024.1 or HMPREF1168_RS19785)

29. GTP 7, 8-8, 9-Dihydrolase (r0777), EC 3.5.4.16
   2,5-Diaminopyrimidine nucleoside triphosphate => 2,5-Diamino-6-(5-triphosphoryl-3,4-trihydroxy-2-oxopentyl)- amino-4-oxopyrimidine  (cytosol)
   Genes: HMPREF1168_RS10385 or (WP_005348024.1 or HMPREF1168_RS19785)

30. 2-Amino-4-Hydroxy-6- (Erythro-1, 2, 3-Trihydroxypropyl) Dihydropteridine Triphosphate 7, 8-8, 9-Dihydrolase (r0708), EC 3.5.4.16
   7,8-dihydroneopterin 3-triphosphate(4-) + H2O => 2,5-Diamino-6-(5-triphosphoryl-3,4-trihydroxy-2-oxopentyl)- amino-4-oxopyrimidine  (cytosol)
   Genes: HMPREF1168_RS10385 or (HMPREF1168_RS19785 or WP_005348024.1)